fatty acid elongation -- saturated in an organism or community that the file does not name
Subsystem of output_orthofinder_from_sf301 (PaulineGHG/aucomana), a genome-scale metabolic model of an organism or community that the file does not name. It holds 4 reactions and 4 genes.

1. (3R)-hydroxymyristol acyl carrier protein dehydratase (3-HYDROXYDECANOYL-ACP-DEHYDR-RXN)
   a (3R)-3-hydroxyacyl-[acyl-carrier protein] => H2O + a trans-2-enoyl-[acyl-carrier protein]  (cytosol)
   Genes: ECIAI1_0180

2. enoyl-[acyl-carrier-protein] reductase (NADH) (ENOYL-ACP-REDUCT-NADH-RXN)
   a trans-2-enoyl-[acyl-carrier protein] + NADH + H+ => a 2,3,4-saturated fatty acyl-[acp] + NAD+  (cytosol)
   Genes: ECIAI1_1313

3. 3-oxoacyl-[acyl-carrier-protein] synthase I (3-OXOACYL-ACP-SYNTH-RXN)
   a 2,3,4-saturated fatty acyl-[acp] + a malonyl-[acp] + H+ => a 3-oxoacyl-[acp] + CO2 + a soluble [acyl-carrier protein]  (cytosol)
   Genes: (ECIAI1_1130) or (ECIAI1_2400)

4. 2,3,4-saturated fatty acyl-[acp] dehydrogenase (ENOYL-ACP-REDUCT-NADPH-RXN)
   NADPH + a trans-2-enoyl-[acyl-carrier protein] + H+ => a 2,3,4-saturated fatty acyl-[acp] + NADP+  (cytosol)
   Genes: ECIAI1_1313